Pathway: Microbial metabolism in diverse environments - Immundisolibacter cernigliae (part 1 of 3)
KEGG pathway gbi01120
Organism: Immundisolibacter cernigliae (Prokaryotes > Bacteria > other Gammaproteobacteria > Immundisolibacter)
Derived from the reference map by orthology, which does not show that the pathway is active here.
Class: Pathway map

Catechol meta-cleavage, catechol => acetyl-CoA / 4-methylcatechol => propanoyl-CoA (module M00569, complete in this genome)
1) Catechol <=> 2-Hydroxymuconate semialdehyde. Catechol + Oxygen <=> 2-Hydroxymuconate semialdehyde (R00816, EC 1.13.11.2). Catalysed by catechol 2,3-dioxygenase: PG2T_00060, PG2T_00065, PG2T_02245, PG2T_13420, PG2T_13625, PG2T_13630.
2) 2-Hydroxymuconate semialdehyde <=> 2-Hydroxymuconate. 2-Hydroxymuconate semialdehyde + NAD+ + H2O <=> 2-Hydroxymuconate + NADH + H+ (R02762, EC 1.2.1.85). Catalysed by aminomuconate-semialdehyde/2-hydroxymuconate-6-semialdehyde dehydrogenase: PG2T_02235.
3) 2-Hydroxymuconate <=> gamma-Oxalocrotonate (R03966, EC 5.3.2.6). Catalysed by 4-oxalocrotonate tautomerase: PG2T_09685.
4) gamma-Oxalocrotonate <=> 2-Hydroxy-2,4-pentadienoate. gamma-Oxalocrotonate <=> 2-Hydroxy-2,4-pentadienoate + CO2 (R02602, EC 4.1.1.77). Catalysed by 2-oxo-3-hexenedioate decarboxylase: PG2T_09680.
  Alternative to steps 2-4: 2-Hydroxymuconate semialdehyde <=> 2-Hydroxy-2,4-pentadienoate. 2-Hydroxy-2,4-pentadienoate + Formate <=> 2-Hydroxymuconate semialdehyde + H2O (R02604, EC 3.7.1.9). Catalysed by 2-hydroxymuconate-semialdehyde hydrolase: PG2T_02985, PG2T_07330, PG2T_09695.
5) 2-Hydroxy-2,4-pentadienoate <=> 4-Hydroxy-2-oxopentanoate. 2-Hydroxy-2,4-pentadienoate + H2O <=> 4-Hydroxy-2-oxopentanoate (R02601, EC 4.2.1.80). Catalysed by 2-keto-4-pentenoate hydratase: PG2T_05645, PG2T_08020; 2-oxopent-4-enoate/cis-2-oxohex-4-enoate hydratase: PG2T_02230.
6) 4-Hydroxy-2-oxopentanoate <=> Pyruvate + Acetaldehyde. Acetaldehyde + Pyruvate <=> 4-Hydroxy-2-oxopentanoate (R00750, EC 4.1.3.39). Catalysed by 4-hydroxy-2-oxovalerate/4-hydroxy-2-oxohexanoate aldolase: PG2T_09675.
7) Acetaldehyde <=> Acetyl-CoA. Acetaldehyde + CoA + NAD+ <=> Acetyl-CoA + NADH + H+ (R00228, EC 1.2.1.10). Catalysed by acetaldehyde/propanal dehydrogenase: PG2T_09670.
8) New starting compound: 4-Methylcatechol <=> 2-Hydroxy-5-methyl-cis,cis-muconic semialdehyde. 4-Methylcatechol + Oxygen <=> 2-Hydroxy-5-methyl-cis,cis-muconic semialdehyde (R05295, EC 1.13.11.2). Catalysed by catechol 2,3-dioxygenase: PG2T_00060, PG2T_00065, PG2T_02245, PG2T_13420, PG2T_13625, PG2T_13630.
9) 2-Hydroxy-5-methyl-cis,cis-muconic semialdehyde <=> 2-Hydroxy-5-methyl-cis,cis-muconate. 2-Hydroxy-5-methyl-cis,cis-muconic semialdehyde + NAD+ + H2O <=> 2-Hydroxy-5-methyl-cis,cis-muconate + NADH + H+ (R05353, EC 1.2.1.85). Catalysed by aminomuconate-semialdehyde/2-hydroxymuconate-6-semialdehyde dehydrogenase: PG2T_02235.
10) 2-Hydroxy-5-methyl-cis,cis-muconate <=> 2-Oxo-5-methyl-cis-muconate (R05389, EC 5.3.2.6). Catalysed by 4-oxalocrotonate tautomerase: PG2T_09685.
11) 2-Oxo-5-methyl-cis-muconate <=> 2-Hydroxy-cis-hex-2,4-dienoate. 2-Oxo-5-methyl-cis-muconate <=> 2-Hydroxy-cis-hex-2,4-dienoate + CO2 (R05374, EC 4.1.1.77). Catalysed by 2-oxo-3-hexenedioate decarboxylase: PG2T_09680.
  Alternative to steps 9-11: 2-Hydroxy-5-methyl-cis,cis-muconic semialdehyde <=> 2-Hydroxy-cis-hex-2,4-dienoate. 2-Hydroxy-5-methyl-cis,cis-muconic semialdehyde + H2O <=> Formate + 2-Hydroxy-cis-hex-2,4-dienoate (R05865, EC 3.7.1.9). Catalysed by 2-hydroxymuconate-semialdehyde hydrolase: PG2T_02985, PG2T_07330, PG2T_09695.
12) 2-Hydroxy-cis-hex-2,4-dienoate <=> 4-Hydroxy-2-oxohexanoic acid. 2-Hydroxy-cis-hex-2,4-dienoate + H2O <=> 4-Hydroxy-2-oxohexanoic acid (R05864, EC 4.2.1.132). Catalysed by 2-oxopent-4-enoate/cis-2-oxohex-4-enoate hydratase: PG2T_02230.
13) 4-Hydroxy-2-oxohexanoic acid <=> Pyruvate + Propanal. Propanal + Pyruvate <=> 4-Hydroxy-2-oxohexanoic acid (R05298, EC 4.1.3.43). Catalysed by 4-hydroxy-2-oxovalerate/4-hydroxy-2-oxohexanoate aldolase: PG2T_09675.
14) Propanal <=> Propanoyl-CoA. Propanal + NAD+ + CoA <=> Propanoyl-CoA + NADH + H+ (R09097, EC 1.2.1.87). Catalysed by acetaldehyde/propanal dehydrogenase: PG2T_09670.

Pentose phosphate pathway, non-oxidative phase, fructose-6P => ribose-5P (module M00007, complete in this genome)
1) D-Fructose 6-phosphate + D-Glyceraldehyde 3-phosphate <=> D-Erythrose 4-phosphate + D-Xylulose 5-phosphate (R01067, EC 2.2.1.1). Catalysed by transketolase: PG2T_14780.
2) D-Erythrose 4-phosphate + D-Fructose 6-phosphate <=> Sedoheptulose 7-phosphate + D-Glyceraldehyde 3-phosphate. Sedoheptulose 7-phosphate + D-Glyceraldehyde 3-phosphate <=> D-Erythrose 4-phosphate + D-Fructose 6-phosphate (R08575, EC 2.2.1.2). Catalysed by transaldolase: PG2T_06790, PG2T_14340.
3) Sedoheptulose 7-phosphate + D-Glyceraldehyde 3-phosphate <=> D-Ribose 5-phosphate + D-Xylulose 5-phosphate (R01641, EC 2.2.1.1). Catalysed by transketolase: PG2T_14780.
4) D-Xylulose 5-phosphate <=> D-Ribulose 5-phosphate. D-Ribulose 5-phosphate <=> D-Xylulose 5-phosphate (R01529, EC 5.1.3.1). Catalysed by ribulose-phosphate 3-epimerase: PG2T_08050.
5) D-Ribulose 5-phosphate <=> D-Ribose 5-phosphate. D-Ribose 5-phosphate <=> D-Ribulose 5-phosphate (R01056, EC 5.3.1.6). Catalysed by ribose 5-phosphate isomerase A: PG2T_02775.

Entner-Doudoroff pathway, glucose-6P => glyceraldehyde-3P + pyruvate (module M00008, complete in this genome)
1) beta-D-Glucose 6-phosphate <=> D-Glucono-1,5-lactone 6-phosphate. beta-D-Glucose 6-phosphate + NADP+ <=> D-Glucono-1,5-lactone 6-phosphate + NADPH + H+ (R02736, EC 1.1.1.363, 1.1.1.49). Catalysed by glucose-6-phosphate 1-dehydrogenase: PG2T_14380.
2) D-Glucono-1,5-lactone 6-phosphate <=> 6-Phospho-D-gluconate. D-Glucono-1,5-lactone 6-phosphate + H2O <=> 6-Phospho-D-gluconate (R02035, EC 3.1.1.31). Catalysed by 6-phosphogluconolactonase: PG2T_14375.
3) 6-Phospho-D-gluconate <=> 2-Dehydro-3-deoxy-6-phospho-D-gluconate. 6-Phospho-D-gluconate <=> 2-Dehydro-3-deoxy-6-phospho-D-gluconate + H2O (R02036, EC 4.2.1.12). Catalysed by phosphogluconate dehydratase: PG2T_14385.
4) 2-Dehydro-3-deoxy-6-phospho-D-gluconate <=> D-Glyceraldehyde 3-phosphate + Pyruvate (R05605, EC 4.1.2.14). Catalysed by 2-dehydro-3-deoxyphosphogluconate aldolase / (4S)-4-hydroxy-2-oxoglutarate aldolase: PG2T_14390.

Assimilatory sulfate reduction, sulfate => H2S (module M00176, complete in this genome)
1) Sulfate <=> Adenylyl sulfate. ATP + Sulfate <=> Diphosphate + Adenylyl sulfate (R00529, EC 2.7.7.4). Catalysed by bifunctional enzyme CysN/CysC: PG2T_07880; sulfate adenylyltransferase subunit 2: PG2T_07885.
2) Adenylyl sulfate <=> 3'-Phosphoadenylyl sulfate. ATP + Adenylyl sulfate <=> ADP + 3'-Phosphoadenylyl sulfate (R00509, EC 2.7.1.25). Catalysed by bifunctional enzyme CysN/CysC: PG2T_07880.
3) 3'-Phosphoadenylyl sulfate <=> Sulfite. Thioredoxin + 3'-Phosphoadenylyl sulfate <=> Thioredoxin disulfide + Sulfite + Adenosine 3',5'-bisphosphate (R02021, EC 1.8.4.8). Catalysed by phosphoadenosine phosphosulfate reductase: PG2T_07855.
4) Sulfite <=> Hydrogen sulfide. Hydrogen sulfide + 3 NADP+ + 3 H2O <=> Sulfite + 3 NADPH + 3 H+ (R00858, EC 1.8.1.2). Catalysed by sulfite reductase (NADPH) flavoprotein alpha-component: PG2T_07845; sulfite reductase (NADPH) hemoprotein beta-component: PG2T_07850.

Carbazole degradation, carbazole => 2-oxopent-4-enoate + anthranilate (module M00544, complete in this genome)
1) Carbazole <=> 2'-Aminobiphenyl-2,3-diol. Carbazole + Oxygen + NADH + H+ <=> 2'-Aminobiphenyl-2,3-diol + NAD+ (R05414, EC 1.14.12.22). Catalysed by carbazole 1,9a-dioxygenase: PG2T_01265. Alternatively: Carbazole + NADPH + H+ + Oxygen <=> 2'-Aminobiphenyl-2,3-diol + NADP+ (R09512, EC 1.14.12.22). Catalysed by carbazole 1,9a-dioxygenase: PG2T_01265.
2) 2'-Aminobiphenyl-2,3-diol <=> 2-Hydroxy-6-oxo-(2'-aminophenyl)-hexa-2,4-dienoate. 2'-Aminobiphenyl-2,3-diol + Oxygen <=> 2-Hydroxy-6-oxo-(2'-aminophenyl)-hexa-2,4-dienoate (R05415, EC 1.13.11.-). Catalysed by 2'-aminobiphenyl-2,3-diol 1,2-dioxygenase, small subunit: PG2T_01245; 2'-aminobiphenyl-2,3-diol 1,2-dioxygenase, large subunit: PG2T_01240.
3) 2-Hydroxy-6-oxo-(2'-aminophenyl)-hexa-2,4-dienoate <=> 2-Hydroxy-2,4-pentadienoate + Anthranilate. 2-Hydroxy-6-oxo-(2'-aminophenyl)-hexa-2,4-dienoate + H2O <=> 2-Hydroxy-2,4-pentadienoate + Anthranilate (R05365, EC 3.7.1.13). Catalysed by 2-hydroxy-6-oxo-6-(2'-aminophenyl)hexa-2,4-dienoate hydrolase: PG2T_01235.

Reductive citrate cycle (Arnon-Buchanan cycle) (module M00173, partly present)
1) Acetyl-CoA <=> Pyruvate. 2 Reduced ferredoxin + Acetyl-CoA + CO2 + 2 H+ <=> 2 Oxidized ferredoxin + Pyruvate + CoA (R01196, EC 1.2.7.1, 1.2.7.11). Catalysed by 2-oxoglutarate/2-oxoacid ferredoxin oxidoreductase subunit alpha: PG2T_14330; 2-oxoglutarate/2-oxoacid ferredoxin oxidoreductase subunit beta: PG2T_14325; pyruvate-ferredoxin/flavodoxin oxidoreductase: PG2T_06910. Alternatively: Pyruvate + CoA + Oxidized flavodoxin <=> Acetyl-CoA + CO2 + Reduced flavodoxin (R10866, EC 1.2.8.1). Catalysed by pyruvate-ferredoxin/flavodoxin oxidoreductase: PG2T_06910.
2) Pyruvate <=> Phosphoenolpyruvate. ATP + Pyruvate + H2O <=> AMP + Phosphoenolpyruvate + Orthophosphate (R00199, EC 2.7.9.2). Catalysed by pyruvate, water dikinase: PG2T_01575, PG2T_06820.
3) Phosphoenolpyruvate <=> Oxaloacetate. Reaction R00345. No gene is listed for this step.
  Alternative to steps 2-3: Pyruvate <=> Oxaloacetate. ATP + Pyruvate + HCO3- <=> ADP + Orthophosphate + Oxaloacetate (R00344, EC 6.4.1.1). Catalysed by pyruvate carboxylase: PG2T_04565.
4) Oxaloacetate <=> (S)-Malate. (S)-Malate + NAD+ <=> Oxaloacetate + NADH + H+ (R00342, EC 1.1.1.37). Catalysed by malate dehydrogenase: PG2T_13255.
5) (S)-Malate <=> Fumarate. (S)-Malate <=> Fumarate + H2O (R01082, EC 4.2.1.2). Catalysed by fumarate hydratase, class II: fumC (PG2T_12915).
6) Fumarate <=> Succinate. Quinone + Succinate <=> Hydroquinone + Fumarate (R02164, EC 1.3.5.1). Catalysed by succinate dehydrogenase flavoprotein subunit: PG2T_09775; succinate dehydrogenase iron-sulfur subunit: PG2T_09780; succinate dehydrogenase cytochrome b subunit: PG2T_09765; succinate dehydrogenase membrane anchor subunit: PG2T_09770.
7) Succinate <=> Succinyl-CoA. ATP + Succinate + CoA <=> ADP + Orthophosphate + Succinyl-CoA (R00405, EC 6.2.1.5). Catalysed by succinyl-CoA synthetase alpha subunit: PG2T_12525; succinyl-CoA synthetase beta subunit: sucC (PG2T_12520).
8) Succinyl-CoA <=> 2-Oxoglutarate. 2 Reduced ferredoxin + Succinyl-CoA + CO2 + 2 H+ <=> 2 Oxidized ferredoxin + 2-Oxoglutarate + CoA (R01197, EC 1.2.7.11, 1.2.7.3). Catalysed by 2-oxoglutarate/2-oxoacid ferredoxin oxidoreductase subunit alpha: PG2T_14330; 2-oxoglutarate/2-oxoacid ferredoxin oxidoreductase subunit beta: PG2T_14325.
9) 2-Oxoglutarate <=> Isocitrate. Isocitrate + NADP+ <=> 2-Oxoglutarate + CO2 + NADPH + H+ (R00267, EC 1.1.1.42). Catalysed by isocitrate dehydrogenase: PG2T_05230.
10) Isocitrate <=> cis-Aconitate. Isocitrate <=> cis-Aconitate + H2O (R01900, EC 4.2.1.3). Catalysed by aconitate hydratase: PG2T_04450.
11) cis-Aconitate <=> Citrate. Citrate <=> cis-Aconitate + H2O (R01325, EC 4.2.1.3). Catalysed by aconitate hydratase: PG2T_04450.
12) Citrate <=> (3S)-Citryl-CoA. Reaction R01322. No gene is listed for this step.
13) (3S)-Citryl-CoA <=> Oxaloacetate + Acetyl-CoA. Reaction R00354. No gene is listed for this step.

Reductive pentose phosphate cycle (Calvin cycle) (module M00165, partly present)
1) CO2 + D-Ribulose 1,5-bisphosphate <=> 3-Phospho-D-glycerate. Reaction R00024. No gene is listed for this step.
2) 3-Phospho-D-glycerate <=> 3-Phospho-D-glyceroyl phosphate. ATP + 3-Phospho-D-glycerate <=> ADP + 3-Phospho-D-glyceroyl phosphate (R01512, EC 2.7.2.3). Catalysed by phosphoglycerate kinase: PG2T_14790.
3) 3-Phospho-D-glyceroyl phosphate <=> D-Glyceraldehyde 3-phosphate. D-Glyceraldehyde 3-phosphate + Orthophosphate + NAD+ <=> 3-Phospho-D-glyceroyl phosphate + NADH + H+ (R01061, EC 1.2.1.12, 1.2.1.59). Catalysed by glyceraldehyde 3-phosphate dehydrogenase (phosphorylating): gapA (PG2T_14785); glyceraldehyde-3-phosphate dehydrogenase (NAD(P)+) (phosphorylating): PG2T_06825. Alternatively: D-Glyceraldehyde 3-phosphate + Orthophosphate + NADP+ <=> 3-Phospho-D-glyceroyl phosphate + NADPH + H+ (R01063, EC 1.2.1.59). Catalysed by glyceraldehyde-3-phosphate dehydrogenase (NAD(P)+) (phosphorylating): PG2T_06825.
4) D-Glyceraldehyde 3-phosphate <=> Glycerone phosphate (R01015, EC 5.3.1.1). Catalysed by triosephosphate isomerase (TIM): PG2T_03330.
5) D-Glyceraldehyde 3-phosphate + Glycerone phosphate <=> D-Fructose 1,6-bisphosphate. D-Fructose 1,6-bisphosphate <=> Glycerone phosphate + D-Glyceraldehyde 3-phosphate (R01068, EC 4.1.2.13). Catalysed by fructose-bisphosphate aldolase, class I: PG2T_04750.
6) D-Fructose 1,6-bisphosphate <=> D-Fructose 6-phosphate. D-Fructose 1,6-bisphosphate + H2O <=> D-Fructose 6-phosphate + Orthophosphate (R00762, EC 3.1.3.11). Catalysed by fructose-1,6-bisphosphatase I: PG2T_11545.
7) D-Fructose 6-phosphate + D-Glyceraldehyde 3-phosphate <=> D-Erythrose 4-phosphate + D-Xylulose 5-phosphate. Reaction R01067 (PG2T_14780), as in step 1 of module M00007.
8) D-Erythrose 4-phosphate + Glycerone phosphate <=> Sedoheptulose 1,7-bisphosphate. Sedoheptulose 1,7-bisphosphate <=> Glycerone phosphate + D-Erythrose 4-phosphate (R01829, EC 4.1.2.13). Catalysed by fructose-bisphosphate aldolase, class I: PG2T_04750.
9) From the product of step 7: D-Erythrose 4-phosphate + D-Fructose 6-phosphate <=> Sedoheptulose 7-phosphate + D-Glyceraldehyde 3-phosphate. Reaction R08575 (PG2T_06790, PG2T_14340), as in step 2 of module M00007.
10) From the product of step 8: Sedoheptulose 1,7-bisphosphate <=> Sedoheptulose 7-phosphate. Reaction R01845. No gene is listed for this step.
11) Sedoheptulose 7-phosphate + D-Glyceraldehyde 3-phosphate <=> D-Ribose 5-phosphate + D-Xylulose 5-phosphate. Reaction R01641 (PG2T_14780), as in step 3 of module M00007.
12) D-Ribose 5-phosphate <=> D-Ribulose 5-phosphate. Reaction R01056 (PG2T_02775), as in step 5 of module M00007.
13) From the product of step 11: D-Xylulose 5-phosphate <=> D-Ribulose 5-phosphate. Reaction R01529 (PG2T_08050), as in step 4 of module M00007.
14) D-Ribulose 5-phosphate <=> D-Ribulose 1,5-bisphosphate. Reaction R01523. No gene is listed for this step.

Pentose phosphate pathway (Pentose phosphate cycle) (module M00004, partly present)
1) beta-D-Glucose 6-phosphate <=> D-Glucono-1,5-lactone 6-phosphate. Reaction R02736 (PG2T_14380), as in step 1 of module M00008. Alternatively: beta-D-Glucose 6-phosphate + NAD+ <=> D-Glucono-1,5-lactone 6-phosphate + NADH + H+ (R10907, EC 1.1.1.363). Catalysed by glucose-6-phosphate 1-dehydrogenase: PG2T_14380.
2) D-Glucono-1,5-lactone 6-phosphate <=> 6-Phospho-D-gluconate. Reaction R02035 (PG2T_14375), as in step 2 of module M00008.
3) 6-Phospho-D-gluconate <=> D-Ribulose 5-phosphate. Reaction R01528 or R10221. No gene is listed for this step.
4) D-Ribulose 5-phosphate <=> D-Xylulose 5-phosphate. Reaction R01529 (PG2T_08050), as in step 4 of module M00007.
5) From the product of step 3: D-Ribulose 5-phosphate <=> D-Ribose 5-phosphate. Reaction R01056 (PG2T_02775), as in step 5 of module M00007.
6) D-Ribose 5-phosphate + D-Xylulose 5-phosphate <=> Sedoheptulose 7-phosphate + D-Glyceraldehyde 3-phosphate. Reaction R01641 (PG2T_14780), as in step 3 of module M00007.
7) Sedoheptulose 7-phosphate + D-Glyceraldehyde 3-phosphate <=> D-Erythrose 4-phosphate + D-Fructose 6-phosphate. Reaction R08575 (PG2T_06790, PG2T_14340), as in step 2 of module M00007.
8) D-Erythrose 4-phosphate + D-Xylulose 5-phosphate <=> D-Fructose 6-phosphate + D-Glyceraldehyde 3-phosphate. Reaction R01067 (PG2T_14780), as in step 1 of module M00007.
9) D-Fructose 6-phosphate <=> alpha-D-Glucose 6-phosphate. alpha-D-Glucose 6-phosphate <=> D-Fructose 6-phosphate (R13199, EC 5.3.1.9). Catalysed by glucose-6-phosphate isomerase: PG2T_07795.
10) alpha-D-Glucose 6-phosphate <=> beta-D-Glucose 6-phosphate (R02739, EC 5.3.1.9). Catalysed by glucose-6-phosphate isomerase: PG2T_07795.

Benzoate degradation, benzoate => catechol / methylbenzoate => methylcatechol (module M00551, partly present)
1) Benzoate <=> (1R,6S)-1,6-Dihydroxycyclohexa-2,4-diene-1-carboxylate. Benzoate + NADH + H+ + Oxygen <=> (1R,6S)-1,6-Dihydroxycyclohexa-2,4-diene-1-carboxylate + NAD+ (R05621, EC 1.14.12.10). Catalysed by benzoate/toluate 1,2-dioxygenase subunit alpha: PG2T_01050, PG2T_01260, PG2T_02300, PG2T_03675, PG2T_05405, PG2T_08365, PG2T_08590, PG2T_10265, PG2T_10535, PG2T_11060, PG2T_11240, PG2T_11245, PG2T_12130, PG2T_12865, PG2T_13075, PG2T_13080, PG2T_13175, PG2T_13345, PG2T_14885; benzoate/toluate 1,2-dioxygenase subunit beta: PG2T_00915, PG2T_01045, PG2T_01255, PG2T_10270, PG2T_11330, PG2T_12125, PG2T_12870.
2) (1R,6S)-1,6-Dihydroxycyclohexa-2,4-diene-1-carboxylate <=> Catechol. (1R,6S)-1,6-Dihydroxycyclohexa-2,4-diene-1-carboxylate + NAD+ <=> Catechol + NADH + CO2 + H+ (R00813, EC 1.3.1.25). Catalysed by dihydroxycyclohexadiene carboxylate dehydrogenase: PG2T_09665.
3) New starting compound: Toluate <=> cis-1,2-Dihydroxy-4-methylcyclohexa-3,5-diene-1-carboxylate. Toluate + Oxygen + NADH + H+ <=> cis-1,2-Dihydroxy-4-methylcyclohexa-3,5-diene-1-carboxylate + NAD+ (R05290, EC 1.14.12.-). Catalysed by benzoate/toluate 1,2-dioxygenase subunit alpha: PG2T_01050, PG2T_01260, PG2T_02300, PG2T_03675, PG2T_05405, PG2T_08365, PG2T_08590, PG2T_10265, PG2T_10535, PG2T_11060, PG2T_11240, PG2T_11245, PG2T_12130, PG2T_12865, PG2T_13075, PG2T_13080, PG2T_13175, PG2T_13345, PG2T_14885; benzoate/toluate 1,2-dioxygenase subunit beta: PG2T_00915, PG2T_01045, PG2T_01255, PG2T_10270, PG2T_11330, PG2T_12125, PG2T_12870.
4) cis-1,2-Dihydroxy-4-methylcyclohexa-3,5-diene-1-carboxylate <=> 4-Methylcatechol. cis-1,2-Dihydroxy-4-methylcyclohexa-3,5-diene-1-carboxylate + NAD+ <=> 4-Methylcatechol + CO2 + NADH + H+ (R05292, EC 1.3.1.67). Catalysed by dihydroxycyclohexadiene carboxylate dehydrogenase: PG2T_09665.
5) New starting compound: o-Toluate <=> 1,2-Dihydroxy-6-methylcyclohexa-3,5-dienecarboxylate. o-Toluate + Oxygen + NADH + H+ <=> 1,2-Dihydroxy-6-methylcyclohexa-3,5-dienecarboxylate + NAD+ (R05428, EC 1.14.12.-). Catalysed by benzoate/toluate 1,2-dioxygenase subunit alpha: PG2T_01050, PG2T_01260, PG2T_02300, PG2T_03675, PG2T_05405, PG2T_08365, PG2T_08590, PG2T_10265, PG2T_10535, PG2T_11060, PG2T_11240, PG2T_11245, PG2T_12130, PG2T_12865, PG2T_13075, PG2T_13080, PG2T_13175, PG2T_13345, PG2T_14885; benzoate/toluate 1,2-dioxygenase subunit beta: PG2T_00915, PG2T_01045, PG2T_01255, PG2T_10270, PG2T_11330, PG2T_12125, PG2T_12870.
6) 1,2-Dihydroxy-6-methylcyclohexa-3,5-dienecarboxylate <=> 2,3-Dihydroxytoluene. 1,2-Dihydroxy-6-methylcyclohexa-3,5-dienecarboxylate + NAD+ <=> 2,3-Dihydroxytoluene + NADH + CO2 + H+ (R05314, EC 1.3.1.68). Catalysed by dihydroxycyclohexadiene carboxylate dehydrogenase: PG2T_09665.
7) New starting compound: m-Methylbenzoate <=> 1,6-Dihydroxy-5-methylcyclohexa-2,4-dienecarboxylate. m-Methylbenzoate + NADH + Oxygen + H+ <=> 1,6-Dihydroxy-5-methylcyclohexa-2,4-dienecarboxylate + NAD+ (R05665, EC 1.14.12.-). Catalysed by benzoate/toluate 1,2-dioxygenase subunit alpha: PG2T_01050, PG2T_01260, PG2T_02300, PG2T_03675, PG2T_05405, PG2T_08365, PG2T_08590, PG2T_10265, PG2T_10535, PG2T_11060, PG2T_11240, PG2T_11245, PG2T_12130, PG2T_12865, PG2T_13075, PG2T_13080, PG2T_13175, PG2T_13345, PG2T_14885; benzoate/toluate 1,2-dioxygenase subunit beta: PG2T_00915, PG2T_01045, PG2T_01255, PG2T_10270, PG2T_11330, PG2T_12125, PG2T_12870.
8) 1,6-Dihydroxy-5-methylcyclohexa-2,4-dienecarboxylate <=> 2,3-Dihydroxytoluene. 1,6-Dihydroxy-5-methylcyclohexa-2,4-dienecarboxylate + NAD+ <=> 2,3-Dihydroxytoluene + CO2 + NADH + H+ (R05309, EC 1.3.1.-). Catalysed by dihydroxycyclohexadiene carboxylate dehydrogenase: PG2T_09665.

Trans-cinnamate degradation, trans-cinnamate => acetyl-CoA (module M00545, partly present)
1) trans-Cinnamate <=> cis-3-(3-Carboxyethenyl)-3,5-cyclohexadiene-1,2-diol. trans-Cinnamate + Oxygen + NADH + H+ <=> cis-3-(3-Carboxyethenyl)-3,5-cyclohexadiene-1,2-diol + NAD+ (R06783, EC 1.14.12.19). Catalysed by 3-phenylpropionate/trans-cinnamate dioxygenase subunit alpha: PG2T_14655.
2) cis-3-(3-Carboxyethenyl)-3,5-cyclohexadiene-1,2-diol <=> trans-2,3-Dihydroxycinnamate. cis-3-(3-Carboxyethenyl)-3,5-cyclohexadiene-1,2-diol + NAD+ <=> trans-2,3-Dihydroxycinnamate + NADH + H+ (R06785, EC 1.3.1.87). Catalysed by 2,3-dihydroxy-2,3-dihydrophenylpropionate dehydrogenase: PG2T_08585.
3) From the substrate of step 1: trans-Cinnamate => trans-3-Hydroxycinnamate. Reaction R06781. No gene is listed for this step.
4) trans-3-Hydroxycinnamate <=> trans-2,3-Dihydroxycinnamate. Reaction R06787. No gene is listed for this step.
5) trans-2,3-Dihydroxycinnamate <=> 2-Hydroxy-6-ketononatrienedioate. trans-2,3-Dihydroxycinnamate + Oxygen <=> 2-Hydroxy-6-ketononatrienedioate (R06788, EC 1.13.11.16). Catalysed by 2,3-dihydroxyphenylpropionate 1,2-dioxygenase: PG2T_03950.
6) 2-Hydroxy-6-ketononatrienedioate <=> 2-Hydroxy-2,4-pentadienoate. 2-Hydroxy-6-ketononatrienedioate + H2O <=> 2-Hydroxy-2,4-pentadienoate + Fumarate (R06789, EC 3.7.1.14). Catalysed by 2-hydroxy-6-oxonona-2,4-dienedioate hydrolase: PG2T_10820, PG2T_14400.
7) 2-Hydroxy-2,4-pentadienoate <=> 4-Hydroxy-2-oxopentanoate. Reaction R02601 (PG2T_05645, PG2T_08020, PG2T_02230), as in step 5 of module M00569.
8) 4-Hydroxy-2-oxopentanoate <=> Acetaldehyde. Reaction R00750 (PG2T_09675), as in step 6 of module M00569.
9) Acetaldehyde <=> Acetyl-CoA. Reaction R00228 (PG2T_09670), as in step 7 of module M00569.

Benzoate degradation, cyclohexanecarboxylic acid =>pimeloyl-CoA (module M00540, partly present)
1) Cyclohexane-1-carboxylate <=> Cyclohexane-1-carbonyl-CoA. Cyclohexane-1-carboxylate + CoA + ATP <=> Cyclohexane-1-carbonyl-CoA + AMP + Diphosphate (R05620, EC 6.2.1.-). Catalysed by cyclohexanecarboxylate-CoA ligase: PG2T_05840.
2) Cyclohexane-1-carbonyl-CoA <=> Cyclohex-1-ene-1-carbonyl-CoA. Cyclohexane-1-carbonyl-CoA + Acceptor <=> Cyclohex-1-ene-1-carbonyl-CoA + Reduced acceptor (R05619, EC 1.3.-.-). Catalysed by cyclohexanecarboxyl-CoA dehydrogenase: PG2T_11015.
3) Cyclohex-1-ene-1-carbonyl-CoA <=> 2-Hydroxycyclohexane-1-carbonyl-CoA. Reaction R05600. No gene is listed for this step.
4) 2-Hydroxycyclohexane-1-carbonyl-CoA <=> 2-Oxocyclohexane-1-carbonyl-CoA. 2-Hydroxycyclohexane-1-carbonyl-CoA + NAD+ <=> 2-Oxocyclohexane-1-carbonyl-CoA + NADH + H+ (R05582, EC 1.1.1.-). Catalysed by 2-hydroxycyclohexanecarboxyl-CoA dehydrogenase: PG2T_00640.
5) 2-Oxocyclohexane-1-carbonyl-CoA <=> Pimeloyl-CoA. 2-Oxocyclohexane-1-carbonyl-CoA + H2O <=> Pimeloyl-CoA (R05592, EC 3.1.2.-). Catalysed by 2-ketocyclohexanecarboxyl-CoA hydrolase: PG2T_14095.

Assimilatory nitrate reduction, nitrate => ammonia (module M00531, partly present)
1) Nitrate <=> Nitrite. Nitrite + Acceptor + H2O <=> Nitrate + Reduced acceptor (R00798, EC 1.7.99.-). Catalysed by assimilatory nitrate reductase catalytic subunit: PG2T_00560.
2) Nitrite <=> Ammonia. Ammonia + 3 NAD+ + 2 H2O <=> Nitrite + 3 NADH + 3 H+ (R00787, EC 1.7.1.15). Catalysed by nitrite reductase (NADH) large subunit: PG2T_00570; nitrite reductase (NADH) small subunit: PG2T_00565.

Further reactions
  Acetyl-CoA <=> Malonyl-CoA. ATP + Acetyl-CoA + HCO3- <=> ADP + Orthophosphate + Malonyl-CoA (R00742, EC 6.4.1.2). Catalysed by acetyl-CoA carboxylase, biotin carboxylase subunit: PG2T_09380; acetyl-CoA carboxylase carboxyl transferase subunit alpha: PG2T_13825; acetyl-CoA carboxylase biotin carboxyl carrier protein: PG2T_09375.
  3-Hydroxypropionyl-CoA <=> Propenoyl-CoA. 3-Hydroxypropionyl-CoA <=> Propenoyl-CoA + H2O (R03045, EC 4.2.1.17). Catalysed by 3-hydroxyacyl-CoA dehydrogenase / enoyl-CoA hydratase / 3-hydroxybutyryl-CoA epimerase: PG2T_14090.
  Propanoyl-CoA <=> (S)-Methylmalonyl-CoA. ATP + Propanoyl-CoA + HCO3- <=> ADP + Orthophosphate + (S)-Methylmalonyl-CoA (R01859, EC 6.4.1.3). Catalysed by propionyl-CoA carboxylase beta subunit: PG2T_15215.
  (S)-Methylmalonyl-CoA <=> (R)-Methylmalonyl-CoA. (R)-Methylmalonyl-CoA <=> (S)-Methylmalonyl-CoA (R02765, EC 5.1.99.1). Catalysed by methylmalonyl-CoA/ethylmalonyl-CoA epimerase: PG2T_15225.
  (R)-Methylmalonyl-CoA <=> Succinyl-CoA (R00833, EC 5.4.99.2). Catalysed by methylmalonyl-CoA mutase: PG2T_13765.
  Crotonoyl-CoA <=> (S)-3-Hydroxybutanoyl-CoA. (S)-3-Hydroxybutanoyl-CoA <=> Crotonoyl-CoA + H2O (R03026, EC 4.2.1.17). Catalysed by 3-hydroxyacyl-CoA dehydrogenase / enoyl-CoA hydratase / 3-hydroxybutyryl-CoA epimerase: PG2T_14090.
